40091.23 (emmamglass/Bacterial_Pathogens_GENRE_Database): Exchange and demand reactions
Organism: Helcococcus kunzii
44 reactions.

Boundary reactions, extracellular, both ways: Tetrathionate; Cl-; fe3; Mg; Dethiobiotin; TPP; L-Histidine; 3MOP; FADH2; Manganese(IV) oxide; 3-Methyl-2-oxobutanoate; Co3+; K+; Na+; Ca2+; methymenaquinol 7; Sulfite; H+; Phosphate; L-Alanine; L-Arginine; L-Asparagine; L-Aspartate; L-Cysteine; L-Glutamine; L-Glutamate; Glycine; L-Isoleucine; L-Leucine; L-Lysine; L-Methionine; L-Phenylalanine; L-Proline; L-Serine; L-Threonine; L-Tryptophan; L-Tyrosine; L-Valine; D-Glucose; Co2+; Mn2+; Fe2+; Histidine.

Boundary reactions, cytosol, leaves the system: Biomass.